A KEGG organism pathway
Organism: Saccharolobus islandicus Y.G.57.14 (Prokaryotes > Archaea > Thermoproteota > Saccharolobus)
The steps and any description are KEGG's general ones. This genome's genes are matched to them by orthology.

[Reaction sequence 1 (genes listed for only part of it)]
1. Palmitoyl-CoA => trans-Hexadec-2-enoyl-CoA. Palmitoyl-CoA + FAD <=> trans-Hexadec-2-enoyl-CoA + FADH2 (R01279, EC 1.3.8.7). Catalysed by acyl-CoA dehydrogenase: YG5714_2354.
2. trans-Hexadec-2-enoyl-CoA <=> (S)-3-Hydroxyhexadecanoyl-CoA. (S)-3-Hydroxyhexadecanoyl-CoA <=> trans-Hexadec-2-enoyl-CoA + H2O (R04738, EC 4.2.1.17). Catalysed by enoyl-CoA hydratase: YG5714_2864.
3. (S)-3-Hydroxyhexadecanoyl-CoA <=> 3-Oxopalmitoyl-CoA. Reaction R04737. No gene is listed for this step.
4. 3-Oxopalmitoyl-CoA <=> Tetradecanoyl-CoA + Acetyl-CoA. Tetradecanoyl-CoA + Acetyl-CoA <=> CoA + 3-Oxopalmitoyl-CoA (R03991, EC 2.3.1.16). Catalysed by acetyl-CoA acyltransferase: YG5714_0290.
5. Tetradecanoyl-CoA => trans-Tetradec-2-enoyl-CoA. Tetradecanoyl-CoA + FAD <=> trans-Tetradec-2-enoyl-CoA + FADH2 (R03990, EC 1.3.8.7). Catalysed by acyl-CoA dehydrogenase: YG5714_2354.
6. trans-Tetradec-2-enoyl-CoA <=> (S)-3-Hydroxytetradecanoyl-CoA. (S)-3-Hydroxytetradecanoyl-CoA <=> trans-Tetradec-2-enoyl-CoA + H2O (R04740, EC 4.2.1.17). Catalysed by enoyl-CoA hydratase: YG5714_2864.
7. (S)-3-Hydroxytetradecanoyl-CoA <=> 3-Oxotetradecanoyl-CoA. Reaction R04739. No gene is listed for this step.
8. 3-Oxotetradecanoyl-CoA <=> Lauroyl-CoA + Acetyl-CoA. Lauroyl-CoA + Acetyl-CoA <=> CoA + 3-Oxotetradecanoyl-CoA (R03858, EC 2.3.1.16). Catalysed by acetyl-CoA acyltransferase: YG5714_0290.
9. Lauroyl-CoA => 2-trans-Dodecenoyl-CoA. Lauroyl-CoA + FAD <=> 2-trans-Dodecenoyl-CoA + FADH2 (R03857, EC 1.3.8.7). Catalysed by acyl-CoA dehydrogenase: YG5714_2354.
10. 2-trans-Dodecenoyl-CoA <=> (S)-3-Hydroxydodecanoyl-CoA. (S)-3-Hydroxydodecanoyl-CoA <=> 2-trans-Dodecenoyl-CoA + H2O (R04170, EC 4.2.1.17). Catalysed by enoyl-CoA hydratase: YG5714_2864.
11. (S)-3-Hydroxydodecanoyl-CoA <=> 3-Oxododecanoyl-CoA. Reaction R04741. No gene is listed for this step.
12. 3-Oxododecanoyl-CoA <=> Decanoyl-CoA + Acetyl-CoA. Decanoyl-CoA + Acetyl-CoA <=> CoA + 3-Oxododecanoyl-CoA (R04742, EC 2.3.1.16). Catalysed by acetyl-CoA acyltransferase: YG5714_0290.
13. Decanoyl-CoA => trans-Dec-2-enoyl-CoA. Decanoyl-CoA + FAD <=> trans-Dec-2-enoyl-CoA + FADH2 (R04754, EC 1.3.8.7). Catalysed by acyl-CoA dehydrogenase: YG5714_2354.
14. trans-Dec-2-enoyl-CoA <=> (S)-Hydroxydecanoyl-CoA. (S)-Hydroxydecanoyl-CoA <=> trans-Dec-2-enoyl-CoA + H2O (R04744, EC 4.2.1.17). Catalysed by enoyl-CoA hydratase: YG5714_2864.
15. (S)-Hydroxydecanoyl-CoA <=> 3-Oxodecanoyl-CoA. Reaction R04743. No gene is listed for this step.
16. 3-Oxodecanoyl-CoA <=> Octanoyl-CoA + Acetyl-CoA. Octanoyl-CoA + Acetyl-CoA <=> CoA + 3-Oxodecanoyl-CoA (R03778, EC 2.3.1.16). Catalysed by acetyl-CoA acyltransferase: YG5714_0290.
17. Octanoyl-CoA => trans-Oct-2-enoyl-CoA. Octanoyl-CoA + FAD <=> trans-Oct-2-enoyl-CoA + FADH2 (R03777, EC 1.3.8.7). Catalysed by acyl-CoA dehydrogenase: YG5714_2354.
18. trans-Oct-2-enoyl-CoA <=> (S)-3-Hydroxyoctanoyl-CoA. (S)-3-Hydroxyoctanoyl-CoA <=> trans-Oct-2-enoyl-CoA + H2O (R04746, EC 4.2.1.17). Catalysed by enoyl-CoA hydratase: YG5714_2864.
19. (S)-3-Hydroxyoctanoyl-CoA <=> 3-Oxooctanoyl-CoA. Reaction R04745. No gene is listed for this step.
20. 3-Oxooctanoyl-CoA <=> Hexanoyl-CoA + Acetyl-CoA. Hexanoyl-CoA + Acetyl-CoA <=> CoA + 3-Oxooctanoyl-CoA (R04747, EC 2.3.1.16). Catalysed by acetyl-CoA acyltransferase: YG5714_0290.
21. Hexanoyl-CoA => trans-Hex-2-enoyl-CoA. Hexanoyl-CoA + FAD <=> trans-Hex-2-enoyl-CoA + FADH2 (R04751, EC 1.3.8.7). Catalysed by acyl-CoA dehydrogenase: YG5714_2354.
22. trans-Hex-2-enoyl-CoA <=> (S)-Hydroxyhexanoyl-CoA. (S)-Hydroxyhexanoyl-CoA <=> trans-Hex-2-enoyl-CoA + H2O (R04749, EC 4.2.1.17). Catalysed by enoyl-CoA hydratase: YG5714_2864.
23. (S)-Hydroxyhexanoyl-CoA <=> 3-Oxohexanoyl-CoA. Reaction R04748. No gene is listed for this step.
24. 3-Oxohexanoyl-CoA <=> Butanoyl-CoA + Acetyl-CoA. Acetyl-CoA + Butanoyl-CoA <=> CoA + 3-Oxohexanoyl-CoA (R01177, EC 2.3.1.16, 2.3.1.9). Catalysed by acetyl-CoA C-acetyltransferase: YG5714_0177, YG5714_0817, YG5714_1016, YG5714_1017, YG5714_1590, YG5714_2586, YG5714_2791, YG5714_2863; acetyl-CoA acyltransferase: YG5714_0290.
25. Butanoyl-CoA => Crotonoyl-CoA. Butanoyl-CoA + FAD <=> FADH2 + Crotonoyl-CoA (R01175, EC 1.3.8.7). Catalysed by acyl-CoA dehydrogenase: YG5714_2354.
26. Crotonoyl-CoA <=> (S)-3-Hydroxybutanoyl-CoA. (S)-3-Hydroxybutanoyl-CoA <=> Crotonoyl-CoA + H2O (R03026, EC 4.2.1.17). Catalysed by enoyl-CoA hydratase: YG5714_2864.
27. (S)-3-Hydroxybutanoyl-CoA <=> Acetoacetyl-CoA. Reaction R01975. No gene is listed for this step.
28. Acetoacetyl-CoA <=> Acetyl-CoA. 2 Acetyl-CoA <=> CoA + Acetoacetyl-CoA (R00238, EC 2.3.1.16, 2.3.1.9). Catalysed by acetyl-CoA C-acetyltransferase: YG5714_0177, YG5714_0817, YG5714_1016, YG5714_1017, YG5714_1590, YG5714_2586, YG5714_2791, YG5714_2863; acetyl-CoA acyltransferase: YG5714_0290.

[Further reactions]
  Hexadecanoic acid <=> Palmitoyl-CoA. ATP + Hexadecanoic acid + CoA <=> AMP + Palmitoyl-CoA + Diphosphate (R01280, EC 6.2.1.3). Catalysed by long-chain-fatty-acid---CoA ligase: YG5714_0837, YG5714_1850, YG5714_2432.
  Primary alcohol <=> Aldehyde. Primary alcohol + NAD+ <=> Aldehyde + NADH + H+ (R00623, EC 1.1.1.1). Catalysed by alcohol dehydrogenase, propanol-preferring: YG5714_0294, YG5714_0392, YG5714_0778.
  Oxidized rubredoxin => Reduced rubredoxin. 2 Reduced rubredoxin + NAD+ + H+ <=> 2 Oxidized rubredoxin + NADH (R02000, EC 1.18.1.3). Catalysed by 3-phenylpropionate/trans-cinnamate dioxygenase ferredoxin reductase component: YG5714_0337, YG5714_0853.

[Compounds on the reference map, across all species]
CoA; Acetyl-CoA; Aldehyde; Butanoyl-CoA; Palmitoyl-CoA; Fatty acid; Primary alcohol; Acyl-carrier protein; Hexadecanoic acid; Acetoacetyl-CoA; Reduced rubredoxin; Oxidized rubredoxin; Glutarate; Hexadecanal; Glutaryl-CoA; Long-chain fatty acid; 1-Hexadecanol; Crotonoyl-CoA; (S)-3-Hydroxybutanoyl-CoA; Alkane; Lauroyl-CoA; Octanoyl-CoA; Tetradecanoyl-CoA; L-Palmitoylcarnitine; 2-trans-Dodecenoyl-CoA; omega-Hydroxy fatty acid; (R)-3-Hydroxybutanoyl-CoA; alpha-Hydroxy fatty acid; (S)-3-Hydroxyhexadecanoyl-CoA; 3-Oxopalmitoyl-CoA; (S)-3-Hydroxytetradecanoyl-CoA; 3-Oxotetradecanoyl-CoA; (S)-3-Hydroxydodecanoyl-CoA; 3-Oxododecanoyl-CoA; (S)-Hydroxydecanoyl-CoA; 3-Oxodecanoyl-CoA; (S)-3-Hydroxyoctanoyl-CoA; 3-Oxooctanoyl-CoA; (S)-Hydroxyhexanoyl-CoA; 3-Oxohexanoyl-CoA; Hexanoyl-CoA; trans-Hex-2-enoyl-CoA; trans-Hexadec-2-enoyl-CoA; trans-Tetradec-2-enoyl-CoA; Decanoyl-CoA; trans-Dec-2-enoyl-CoA; trans-Oct-2-enoyl-CoA; trans,cis-Lauro-2,6-dienoyl-CoA; cis,cis-3,6-Dodecadienoyl-CoA; Long-chain acyl-[acyl-carrier protein]

The pathway described above: Fatty acid degradation - Saccharolobus islandicus Y.G.57.14
KEGG pathway siy00071
Class: Metabolism > Lipid metabolism

[Modules complete in this genome]
  beta-Oxidation, acyl-CoA synthesis (M00086)

[Related pathways]
  Citrate cycle (TCA cycle); Fatty acid biosynthesis; Glycerolipid metabolism; Glyoxylate and dicarboxylate metabolism; Butanoate metabolism
